Pyrimidine metabolism in Bacteroides sp. D1
Subsystem of 556258.0 (lanl/friendlyNets), a genome-scale metabolic model of Bacteroides sp. D1. It holds 57 reactions and 32 genes.
The model file names no subsystems; reactions are grouped by the subsystem or pathway that their identifiers have in BiGG, VMH, KEGG or MetaCyc, so a group may be only a fragment of its pathway.

1. ATP:CMP phosphotransferase, EC 2.7.4.14, 2.7.4.25
   ATP + CMP + H+ ⇌ ADP + CDP  (cytosol)
   Genes: EEO51590.2 or EEO50856.1

2. ATP:CDP phosphotransferase, EC 2.7.4.6
   ATP + CDP ⇌ ADP + CTP  (cytosol)
   Genes: EEO51343.1

3. 2'-Deoxyuridine 5'-triphosphate:oxydized-thioredoxin 2'-oxidoreductase, EC 1.17.4.2
   trdrd + CTP → trdox + H2O + dCTP  (cytosol)
   Genes: EEO51682.1

4. ATP:dCDP phosphotransferase, EC 2.7.4.6
   dCDP + ATP ⇌ dCTP + ADP  (cytosol)
   Genes: EEO51343.1

5. dCTP:cytidine 5'-phosphotransferase, EC 2.7.1.48
   Cytidine + dCTP ⇌ CMP + H+ + dCDP  (cytosol)
   Genes: EEO49327.2 or EEO51881.1

6. ATP:dCMP phosphotransferase, EC 2.7.4.14, 2.7.4.25
   dCMP + ATP + H+ ⇌ ADP + dCDP  (cytosol)
   Genes: EEO51590.2 or EEO50856.1

7. dCTP:uridine 5'-phosphotransferase, EC 2.7.1.48
   Uridine + dCTP ⇌ H+ + UMP + dCDP  (cytosol)
   Genes: EEO49327.2 or EEO51881.1

8. dATP:uridine 5'-phosphotransferase, EC 2.7.1.48
   dATP + Uridine ⇌ dADP + H+ + UMP  (cytosol)
   Genes: EEO49327.2 or EEO51881.1

9. Uridine 5'-monophosphate phosphohydrolase, EC 3.1.3.5
   H2O + UMP → Phosphate + Uridine  (cytosol)
   Genes: EEO51430.1 or EEO49583.1 or EEO51840.1 or EEO51839.1

10. dTTP:uridine 5'-phosphotransferase, EC 2.7.1.48
   Uridine + TTP → H+ + UMP + dTDP  (cytosol)
   Genes: EEO49327.2 or EEO51881.1

11. dGTP:uridine 5'-phosphotransferase, EC 2.7.1.48
   dGTP + Uridine ⇌ H+ + UMP + dGDP  (cytosol)
   Genes: EEO49327.2 or EEO51881.1

12. ATP:UMP phosphotransferase, EC 2.7.4.14, 2.7.4.22, 2.7.4.4
   ATP + H+ + UMP ⇌ ADP + UDP  (cytosol)
   Genes: EEO51032.1

13. dUTP:uridine 5'-phosphotransferase, EC 2.7.1.48
   Uridine + dUTP ⇌ H+ + UMP + dUDP  (cytosol)
   Genes: EEO49327.2 or EEO51881.1

14. ITP:uridine 5'-phosphotransferase, EC 2.7.1.48
   ITP + Uridine ⇌ H+ + IDP + UMP  (cytosol)
   Genes: EEO49327.2

15. ITP:cytidine 5'-phosphotransferase, EC 2.7.1.48
   ITP + Cytidine ⇌ IDP + CMP + H+  (cytosol)
   Genes: EEO49327.2

16. dUTP:cytidine 5'-phosphotransferase, EC 2.7.1.48
   dUTP + Cytidine ⇌ dUDP + CMP + H+  (cytosol)
   Genes: EEO49327.2 or EEO51881.1

17. ATP:dUDP phosphotransferase, EC 2.7.4.6
   ATP + dUDP ⇌ ADP + dUTP  (cytosol)
   Genes: EEO51343.1

18. dUTP nucleotidohydrolase, EC 3.6.1.19, 3.6.1.23
   H2O + dUTP → PPi + 2 H+ + dUMP  (cytosol)
   Genes: EEO48400.2

19. 2'-Deoxyuridine 5'-monophosphate phosphohydrolase, EC 3.1.3.5
   H2O + dUMP → Phosphate + Deoxyuridine  (cytosol)
   Genes: EEO51430.1 or EEO51430.1 or EEO49583.1 or EEO51840.1 or EEO51839.1

20. ATP:deoxyuridine 5'-phosphotransferase, EC 2.7.1.21
   ATP + Deoxyuridine → ADP + H+ + dUMP  (cytosol)
   Genes: EEO52445.1

21. 5,10-Methylenetetrahydrofolate:dUMP C-methyltransferase, EC 2.1.1.45
   5-10-Methylenetetrahydrofolate + dUMP → dTMP + Dihydrofolate  (cytosol)
   Genes: EEO51603.1

22. Thymidylate 5'-phosphohydrolase, EC 3.1.3.35, 3.1.3.5
   dTMP + H2O → Phosphate + Thymidine  (cytosol)
   Genes: EEO51430.1 or EEO49583.1 or EEO51840.1 or EEO51839.1

23. ATP:thymidine 5'-phosphotransferase, EC 2.7.1.21
   ATP + Thymidine → ADP + H+ + dTMP  (cytosol)
   Genes: EEO52445.1

24. ATP:dTMP phosphotransferase, EC 2.7.4.12, 2.7.4.13, 2.7.4.9
   ATP + H+ + dTMP → ADP + dTDP  (cytosol)

25. ATP:dTDP phosphotransferase, EC 2.7.4.6
   ATP + dTDP ⇌ ADP + TTP  (cytosol)
   Genes: EEO51343.1

26. dTTP:cytidine 5'-phosphotransferase, EC 2.7.1.48
   TTP + Cytidine → CMP + H+ + dTDP  (cytosol)
   Genes: EEO49327.2 or EEO51881.1

27. deoxyuridine:orthophosphate 2-deoxy-D-ribosyltransferase, EC 2.4.2.1, 2.4.2.23, 2.4.2.3
   Phosphate + Deoxyuridine ⇌ Uracil + deoxyribose-1-phosphate  (cytosol)
   Genes: EEO51801.1 or EEO52211.1

28. UMP:diphosphate phospho-alpha-D-ribosyltransferase, EC 2.4.2.9
   Uracil + PRPP → PPi + H+ + UMP  (cytosol)
   Genes: EEO49092.1

29. dGTP:cytidine 5'-phosphotransferase, EC 2.7.1.48
   dGTP + Cytidine ⇌ CMP + H+ + dGDP  (cytosol)
   Genes: EEO49327.2 or EEO51881.1

30. UTP:uridine 5'-phosphotransferase, EC 2.7.1.48
   UTP + Uridine → UDP + H+ + UMP  (cytosol)
   Genes: EEO49327.2 or EEO51881.1

31. GTP:uridine 5'-phosphotransferase, EC 2.7.1.48
   GTP + Uridine → GDP + H+ + UMP  (cytosol)
   Genes: EEO49327.2

32. ATP:uridine 5'-phosphotransferase, EC 2.7.1.48
   ATP + Uridine → ADP + H+ + UMP  (cytosol)
   Genes: EEO49327.2

33. dATP:cytidine 5'-phosphotransferase, EC 2.7.1.48
   dATP + Cytidine ⇌ CMP + H+ + dADP  (cytosol)
   Genes: EEO49327.2 or EEO51881.1

34. NADPH:oxidized-thioredoxin oxidoreductase, EC 1.6.4.5, 1.8.1.9
   NADPH + H+ + trdox ⇌ NADP + trdrd  (cytosol)
   Genes: EEO50112.1

35. 2'-Deoxyuridine 5'-triphosphate:oxydized-thioredoxin 2'-oxidoreductase, EC 1.17.4.2
   UTP + trdrd → H2O + dUTP + trdox  (cytosol)
   Genes: EEO51682.1

36. CTP diphosphohydrolase (diphosphate-forming), EC 3.6.1.-, 3.6.1.65, 3.6.1.8
   H2O + CTP → PPi + CMP + 2 H+  (cytosol)
   Genes: EEO50138.1

37. ATP:2'-deoxy-5-hydroxymethylcytidine-5'-diphosphate phosphotransferase, EC 2.7.4.6
   2'-Deoxy-5-hydroxymethylcytidine-5'-diphosphate + ATP → 2'-Deoxy-5-hydroxymethylcytidine-5'-triphosphate + ADP  (cytosol)
   Genes: EEO51343.1

38. 2'-Deoxycytidine 5'-monophosphate phosphohydrolase, EC 3.1.3.-, 3.1.3.5
   H2O + dCMP → Deoxycytidine + Phosphate  (cytosol)
   Genes: EEO49583.1 or EEO51840.1 or EEO51839.1 or EEO51430.1

39. Deoxycytidine aminohydrolase, EC 3.5.4.14, 3.5.4.5
   H2O + H+ + Deoxycytidine → NH3 + Deoxyuridine  (cytosol)
   Genes: EEO50597.1

40. dCMP aminohydrolase, EC 3.5.4.12
   H2O + H+ + dCMP → dUMP + NH3  (cytosol)
   Genes: EEO50063.1

41. (S)-Dihydroorotate amidohydrolase, EC 3.5.2.3
   S-Dihydroorotate + H2O ⇌ N-Carbamoyl-L-aspartate + H+  (cytosol)
   Genes: EEO49380.2

42. 2',3'-Cyclic CMP 3'-nucleotidohydrolase, EC 3.1.4.16
   2',3'-Cyclic CMP + H2O → 3'-CMP + H+  (cytosol)
   Genes: EEO49583.1

43. Cytidine-5'-monophosphate phosphohydrolase, EC 3.1.3.5, 3.1.3.91
   H2O + CMP → Phosphate + Cytidine  (cytosol)
   Genes: EEO51430.1 or EEO49583.1 or EEO51840.1 or EEO51839.1

44. GTP:cytidine 5'-phosphotransferase, EC 2.7.1.-, 2.7.1.48
   GTP + Cytidine → GDP + CMP + H+  (cytosol)
   Genes: EEO49327.2

45. ATP:cytidine 5'-phosphotransferase, EC 2.7.1.-, 2.7.1.213, 2.7.1.48
   ATP + Cytidine → ADP + CMP + H+  (cytosol)
   Genes: EEO49327.2

46. UTP:cytidine 5'-phosphotransferase, EC 2.7.1.48
   UTP + Cytidine → UDP + CMP + H+  (cytosol)
   Genes: EEO49327.2

47. Cytidine aminohydrolase, EC 3.5.4.5
   H2O + H+ + Cytidine → NH3 + Uridine  (cytosol)
   Genes: EEO50597.1

48. 2',3'-Cyclic UMP 3'-nucleotidohydrolase, EC 3.1.4.16
   2',3'-Cyclic UMP + H2O → 3'-UMP + H+  (cytosol)
   Genes: EEO49583.1

49. hydrogen-carbonate:L-glutamine amido-ligase (ADP-forming, carbamate-phosphorylating), EC 6.3.5.5
   H2O + 2 ATP + L-Glutamine + H2CO3 → 2 ADP + Phosphate + L-Glutamate + 2 H+ + Carbamoylphosphate  (cytosol)
   Genes: (EEO52083.1 or EEO51286.1) and EEO52084.2

50. Carbamoyl-phosphate:L-aspartate carbamoyltransferase, EC 2.1.3.2
   L-Aspartate + Carbamoylphosphate → Phosphate + H+ + N-Carbamoyl-L-aspartate  (cytosol)
   Genes: EEO51213.1 or EEO51214.1

51. (S)-dihydroorotate:NAD+ oxidoreductase, EC 1.3.1.14, 1.3.3.2
   NAD + S-Dihydroorotate ⇌ NADH + H+ + Orotate  (cytosol)
   Genes: EEO52456.1 or EEO52455.1

52. Orotidine-5'-phosphate:diphosphate phospho-alpha-D-ribosyl-transferase, EC 2.4.2.10
   Orotate + PRPP → PPi + H+ + Orotidylic acid  (cytosol)
   Genes: EEO50405.1

53. orotidine-5'-phosphate carboxy-lyase (UMP-forming), EC 4.1.1.23
   Orotidylic acid + H+ → UMP + CO2  (cytosol)
   Genes: EEO50026.1

54. ATP:UDP phosphotransferase, EC 2.7.4.6
   ATP + UDP ⇌ ADP + UTP  (cytosol)
   Genes: EEO51343.1

55. Uridine triphosphate pyrophosphohydrolase, EC 3.6.1.19, 3.6.1.8
   H2O + UTP → PPi + 2 H+ + UMP  (cytosol)
   Genes: EEO50138.1

56. UTP:L-glutamine amido-ligase (ADP-forming), EC 6.3.4.2
   H2O + ATP + L-Glutamine + UTP → ADP + Phosphate + L-Glutamate + CTP + 2 H+  (cytosol)
   Genes: EEO51070.1

57. UTP:ammonia ligase(ADP-forming), EC 6.3.4.2
   ATP + NH3 + UTP → ADP + Phosphate + CTP + 2 H+  (cytosol)
   Genes: EEO51070.1

Genes: EEO51590.2, EEO50856.1, EEO51343.1, EEO49327.2, EEO51881.1, EEO49583.1, EEO51840.1, EEO51839.1, EEO51430.1, EEO51682.1, EEO50026.1, EEO50063.1, EEO50405.1, EEO49380.2, EEO50138.1, EEO52445.1, EEO49092.1, EEO51070.1, EEO51213.1, EEO51214.1, EEO52083.1, EEO51286.1, EEO52084.2, EEO52456.1, EEO52455.1, EEO50597.1, EEO51032.1, EEO51801.1, EEO52211.1, EEO48400.2, EEO50112.1, EEO51603.1